One subsystem of AGORA2 Clostridium clostridioforme CM201, a genome-scale metabolic model of Clostridium clostridioforme CM201, version 2.01: 11 reactions and 11 genes.

reaction | equation | compartment | EC | gene rule | PMID
adenylsuccinate lyase | N6-(1,2-Dicarboxyethyl)-AMP <=> AMP + Fumarate | cytosol | 4.3.2.2 | 999410.3.peg.3222 | -
adenylosuccinate lyase | (S)-2-[5-Amino-1-(5-phospho-D-ribosyl)imidazole-4-carboxamido]succinate <=> 5-Amino-1-(5-Phospho-D-ribosyl)imidazole-4-carboxamide + Fumarate | cytosol | 4.3.2.2 | 999410.3.peg.3222 | -
Phosphoribosylaminoimidazolecarboxamide Formyltransferase | 10-Formyltetrahydrofolate + 5-Amino-1-(5-Phospho-D-ribosyl)imidazole-4-carboxamide <=> 5-Formamido-1-(5-phospho-D-ribosyl)imidazole-4-carboxamide + 5,6,7,8-Tetrahydrofolate | cytosol | 2.1.2.3 | 999410.3.3529_12.peg | -
IMP Cyclohydrolase | H2O + IMP <=> 5-Formamido-1-(5-phospho-D-ribosyl)imidazole-4-carboxamide | cytosol | 2.1.2.3, 3.5.4.10 | 999410.3.3528.peg | -
Glutamine Phosphoribosyldiphosphate Amidotransferase | L-glutamine + H2O + 5-Phospho-alpha-D-ribose 1-diphosphate => L-glutamate + Diphosphate + 5-Phospho-beta-D-ribosylamine | cytosol | 2.4.2.14 | 999410.3.3161.peg or 999410.3.3221.peg | -
phosphoribosylglycinamide synthetase | ATP + Glycine + 5-Phospho-beta-D-ribosylamine => ADP + N1-(5-Phospho-D-ribosyl)glycinamide + H+ + phosphate | cytosol | 6.3.4.13 | 999410.3.3964.peg | -
phosphoribosylglycinamide formyltransferase, irreversible | 10-Formyltetrahydrofolate + N1-(5-Phospho-D-ribosyl)glycinamide => N2-Formyl-N1-(5-phospho-D-ribosyl)glycinamide + H+ + 5,6,7,8-Tetrahydrofolate | cytosol | 2.1.2.2 | 999410.3.3963_3.peg | -
Phosphoribosylformylglycinamidine Synthase | ATP + N2-Formyl-N1-(5-phospho-D-ribosyl)glycinamide + L-glutamine + H2O => ADP + 2-(Formamido)-N1-(5-phospho-D-ribosyl)acetamidine + L-glutamate + H+ + phosphate | cytosol | 6.3.5.3 | 999410.3.3136_5_6.peg or 999410.3.3136_5_6.peg | -
phosphoribosylaminoimidazole synthase | ATP + 2-(Formamido)-N1-(5-phospho-D-ribosyl)acetamidine => ADP + 5-amino-1-(5-phospho-D-ribosyl)imidazole + 2 H+ + phosphate | cytosol | 6.3.3.1 | 999410.3.3962_8.peg | -
Phosphoribosylaminoimidazole carboxylase | 5-amino-1-(5-phospho-D-ribosyl)imidazole + ATP + Bicarbonate => 5-amino-1-(5-phospho-D-ribosyl)imidazole-4-carboxylate + ADP + H+ + phosphate | cytosol | 4.1.1.21 | 999410.3.3961_9.peg | -
phosphoribosylaminoimidazolesuccinocarboxamide synthase | 5-amino-1-(5-phospho-D-ribosyl)imidazole-4-carboxylate + L-aspartate + ATP => (S)-2-[5-Amino-1-(5-phospho-D-ribosyl)imidazole-4-carboxamido]succinate + ADP + H+ + phosphate | cytosol | 6.3.2.6 | 999410.3.3220_10.peg | -

Genes: 999410.3.peg.3222, 999410.3.3529_12.peg, 999410.3.3961_9.peg, 999410.3.3963_3.peg, 999410.3.3161.peg, 999410.3.3221.peg, 999410.3.3528.peg, 999410.3.3964.peg, 999410.3.3962_8.peg, 999410.3.3220_10.peg, 999410.3.3136_5_6.peg

Subsystem: Purine synthesis